Pathway: Metabolic pathways - Sulfurovum mangrovi (part 3 of 5)
KEGG pathway smab01100
Organism: Sulfurovum mangrovi (Prokaryotes > Bacteria > Campylobacterota > Sulfurovum)
Projected from a reference pathway through KEGG orthologs, so not all of it need apply to this organism.

## Pentose phosphate pathway (Pentose phosphate cycle) (module M00004, partly present)
10. alpha-D-Glucose 6-phosphate <=> beta-D-Glucose 6-phosphate (R02739, EC 5.3.1.9). Catalysed by glucose-6-phosphate isomerase: LN246_10865.

## Tetrahydrofolate biosynthesis, GTP => THF (module M00126, partly present)
1. GTP <=> Formamidopyrimidine nucleoside triphosphate. Reaction R00428 (folE, LN246_01600, LN246_14145), as in step 1 of module M00988.
2. Formamidopyrimidine nucleoside triphosphate <=> 2,5-Diaminopyrimidine nucleoside triphosphate. Reaction R05046 (folE, LN246_01600, LN246_14145), as in step 2 of module M00988.
3. 2,5-Diaminopyrimidine nucleoside triphosphate <=> 2,5-Diamino-6-(5'-triphosphoryl-3',4'-trihydroxy-2'-oxopentyl)-amino-4-oxopyrimidine. Reaction R05048 (folE, LN246_01600, LN246_14145), as in step 3 of module M00988.
4. 2,5-Diamino-6-(5'-triphosphoryl-3',4'-trihydroxy-2'-oxopentyl)-amino-4-oxopyrimidine <=> 7,8-Dihydroneopterin 3'-triphosphate. Reaction R04639 (folE, LN246_01600, LN246_14145), as in step 4 of module M00988.
5. 7,8-Dihydroneopterin 3'-triphosphate <=> Dihydroneopterin phosphate. Reaction R04638. No gene is listed for this step.
6. Dihydroneopterin phosphate <=> 7,8-Dihydroneopterin. Reaction R04621. No gene is listed for this step.
7. 7,8-Dihydroneopterin <=> 6-(Hydroxymethyl)-7,8-dihydropterin. 7,8-Dihydroneopterin <=> Glycolaldehyde + 6-(Hydroxymethyl)-7,8-dihydropterin (R03504, EC 4.1.2.25). Catalysed by 7,8-dihydroneopterin aldolase/epimerase/oxygenase: LN246_11090.
8. 6-(Hydroxymethyl)-7,8-dihydropterin <=> 6-Hydroxymethyl-7,8-dihydropterin diphosphate. ATP + 6-(Hydroxymethyl)-7,8-dihydropterin <=> AMP + 6-Hydroxymethyl-7,8-dihydropterin diphosphate (R03503, EC 2.7.6.3). Catalysed by 2-amino-4-hydroxy-6-hydroxymethyldihydropteridine diphosphokinase: folK (LN246_05025).
9. From the product of step 7: 6-(Hydroxymethyl)-7,8-dihydropterin <=> Dihydropteroate. 6-(Hydroxymethyl)-7,8-dihydropterin + 4-Aminobenzoate <=> Dihydropteroate + H2O (R03066, EC 2.5.1.15). Catalysed by dihydropteroate synthase: folP (LN246_02290), folP (LN246_14925).
10. From the product of step 8: 6-Hydroxymethyl-7,8-dihydropterin diphosphate <=> Dihydropteroate. 6-Hydroxymethyl-7,8-dihydropterin diphosphate + 4-Aminobenzoate <=> Diphosphate + Dihydropteroate (R03067, EC 2.5.1.15). Catalysed by dihydropteroate synthase: folP.
11. Dihydropteroate <=> Dihydrofolate. ATP + Dihydropteroate + L-Glutamate <=> ADP + Orthophosphate + Dihydrofolate (R02237, EC 6.3.2.12, 6.3.2.17). Catalysed by dihydrofolate synthase / folylpolyglutamate synthase: LN246_11210.
12. Dihydrofolate <=> Tetrahydrofolate. Reaction R00936 or R00939. No gene is listed for this step.

## KDO2-lipid A biosynthesis, Raetz pathway, LpxL-LpxM type (module M00060, partly present)
1. UDP-N-acetyl-alpha-D-glucosamine <=> UDP-3-O-(3-hydroxytetradecanoyl)-N-acetylglucosamine. (3R)-3-Hydroxytetradecanoyl-[acyl-carrier protein] + UDP-N-acetyl-alpha-D-glucosamine <=> Acyl-carrier protein + UDP-3-O-(3-hydroxytetradecanoyl)-N-acetylglucosamine (R04567, EC 2.3.1.129). Catalysed by UDP-N-acetylglucosamine acyltransferase: lpxA (LN246_06275).
2. UDP-3-O-(3-hydroxytetradecanoyl)-N-acetylglucosamine <=> UDP-3-O-(3-hydroxytetradecanoyl)-D-glucosamine. UDP-3-O-(3-hydroxytetradecanoyl)-N-acetylglucosamine + H2O <=> UDP-3-O-(3-hydroxytetradecanoyl)-D-glucosamine + Acetate (R04587, EC 3.5.1.108). Catalysed by UDP-3-O-[3-hydroxymyristoyl] N-acetylglucosamine deacetylase: lpxC (LN246_11060).
3. UDP-3-O-(3-hydroxytetradecanoyl)-D-glucosamine <=> UDP-2,3-bis(3-hydroxytetradecanoyl)glucosamine. UDP-3-O-(3-hydroxytetradecanoyl)-D-glucosamine + (3R)-3-Hydroxytetradecanoyl-[acyl-carrier protein] <=> UDP-2,3-bis(3-hydroxytetradecanoyl)glucosamine + Acyl-carrier protein (R04550, EC 2.3.1.191). Catalysed by UDP-3-O-[3-hydroxymyristoyl] glucosamine N-acyltransferase: lpxD (LN246_10285).
4. UDP-2,3-bis(3-hydroxytetradecanoyl)glucosamine <=> Lipid X. UDP-2,3-bis(3-hydroxytetradecanoyl)glucosamine + H2O <=> UMP + Lipid X (R04549, EC 3.6.1.54). Catalysed by UDP-2,3-diacylglucosamine hydrolase: LN246_07540.
5. UDP-2,3-bis(3-hydroxytetradecanoyl)glucosamine + Lipid X <=> Lipid A disaccharide. UDP-2,3-bis(3-hydroxytetradecanoyl)glucosamine + Lipid X <=> UDP + Lipid A disaccharide (R04606, EC 2.4.1.182). Catalysed by lipid-A-disaccharide synthase: lpxB (LN246_07250).
6. Lipid A disaccharide <=> 2,3,2'3'-Tetrakis(3-hydroxytetradecanoyl)-D-glucosaminyl-1,6-beta-D-glucosamine 1,4'-bisphosphate. ATP + Lipid A disaccharide <=> ADP + 2,3,2'3'-Tetrakis(3-hydroxytetradecanoyl)-D-glucosaminyl-1,6-beta-D-glucosamine 1,4'-bisphosphate (R04657, EC 2.7.1.130). Catalysed by tetraacyldisaccharide 4'-kinase: LN246_03570.
7. 2,3,2'3'-Tetrakis(3-hydroxytetradecanoyl)-D-glucosaminyl-1,6-beta-D-glucosamine 1,4'-bisphosphate <=> 3-Deoxy-D-manno-octulosonyl-lipid IV(A). 2,3,2'3'-Tetrakis(3-hydroxytetradecanoyl)-D-glucosaminyl-1,6-beta-D-glucosamine 1,4'-bisphosphate + CMP-3-deoxy-D-manno-octulosonate <=> 3-Deoxy-D-manno-octulosonyl-lipid IV(A) + CMP (R04658, EC 2.4.99.12). Catalysed by 3-deoxy-D-manno-octulosonic-acid transferase: waaA (LN246_01610), waaA (LN246_14155).
8. 3-Deoxy-D-manno-octulosonyl-lipid IV(A) <=> KDO2-lipid IVA. 3-Deoxy-D-manno-octulosonyl-lipid IV(A) + CMP-3-deoxy-D-manno-octulosonate <=> KDO2-lipid IVA + CMP (R05074, EC 2.4.99.13). Catalysed by 3-deoxy-D-manno-octulosonic-acid transferase: waaA.
9. KDO2-lipid IVA <=> Lauroyl-KDO2-lipid IV(A). Dodecanoyl-[acyl-carrier protein] + KDO2-lipid IVA <=> Lauroyl-KDO2-lipid IV(A) + Acyl-carrier protein (R05146, EC 2.3.1.241). Catalysed by Kdo2-lipid IVA lauroyltransferase/acyltransferase: LN246_10920.
10. Lauroyl-KDO2-lipid IV(A) <=> KDO2-lipid A. Reaction R05075. No gene is listed for this step.

## Methionine biosynthesis, aspartate => homoserine => methionine (module M00017, partly present)
1. L-Aspartate <=> 4-Phospho-L-aspartate. Reaction R00480 (LN246_02275, LN246_14905), as in step 1 of module M00016.
2. 4-Phospho-L-aspartate <=> L-Aspartate 4-semialdehyde. Reaction R02291 (LN246_09425), as in step 2 of module M00016.
3. L-Aspartate 4-semialdehyde <=> L-Homoserine. Reaction R01773 (LN246_01370), as in step 3 of module M00018. Alternatively: Reaction R01775 (LN246_01370), as in step 3 of module M00018.
4. L-Homoserine <=> O-Succinyl-L-homoserine. Succinyl-CoA + L-Homoserine <=> CoA + O-Succinyl-L-homoserine (R01777, EC 2.3.1.46). Catalysed by homoserine O-acetyltransferase/O-succinyltransferase: LN246_10095.
5. O-Succinyl-L-homoserine <=> L-Cystathionine. Reaction R03260. No gene is listed for this step.
6. From the product of step 3: L-Homoserine <=> O-Phospho-L-homoserine. Reaction R01771 (thrB), as in step 4 of module M00018.
7. O-Phospho-L-homoserine <=> L-Cystathionine. Reaction R13363. No gene is listed for this step.
8. L-Cystathionine <=> L-Homocysteine. L-Cystathionine + H2O <=> L-Homocysteine + Ammonia + Pyruvate (R01286, EC 4.4.1.13). Catalysed by cysteine-S-conjugate beta-lyase: LN246_01800, LN246_14350.
9. L-Homocysteine <=> L-Methionine. 5-Methyltetrahydrofolate + L-Homocysteine <=> Tetrahydrofolate + L-Methionine (R00946, EC 2.1.1.13). Catalysed by 5-methyltetrahydrofolate--homocysteine methyltransferase: metH (LN246_10270). Alternatively: 5-Methyltetrahydropteroyltri-L-glutamate + L-Homocysteine <=> Tetrahydropteroyltri-L-glutamate + L-Methionine (R04405, EC 2.1.1.14). Catalysed by 5-methyltetrahydropteroyltriglutamate--homocysteine methyltransferase: metE (LN246_05375).

## Pimeloyl-ACP biosynthesis, BioC-BioH pathway, malonyl-ACP => pimeloyl-ACP (module M00572, partly present)
1. Malonyl-[acyl-carrier protein] <=> Malonyl-[acp] methyl ester. S-Adenosyl-L-methionine + Malonyl-[acyl-carrier protein] <=> S-Adenosyl-L-homocysteine + Malonyl-[acp] methyl ester (R09543, EC 2.1.1.197). Catalysed by malonyl-CoA O-methyltransferase: LN246_00280.
2. Malonyl-[acp] methyl ester <=> 3-Ketoglutaryl-[acp] methyl ester. Malonyl-[acp] methyl ester + Malonyl-[acyl-carrier protein] <=> 3-Ketoglutaryl-[acp] methyl ester + CO2 + Acyl-carrier protein (R10115, EC 2.3.1.179). Catalysed by 3-oxoacyl-[acyl-carrier-protein] synthase II: LN246_11785.
3. 3-Ketoglutaryl-[acp] methyl ester <=> 3-Hydroxyglutaryl-[acp] methyl ester. 3-Ketoglutaryl-[acp] methyl ester + NADPH + H+ <=> 3-Hydroxyglutaryl-[acp] methyl ester + NADP+ (R10116, EC 1.1.1.100). Catalysed by 3-oxoacyl-[acyl-carrier protein] reductase: LN246_06450, fabG.
4. 3-Hydroxyglutaryl-[acp] methyl ester <=> Enoylglutaryl-[acp] methyl ester. 3-Hydroxyglutaryl-[acp] methyl ester <=> Enoylglutaryl-[acp] methyl ester + H2O (R10117, EC 4.2.1.59). Catalysed by 3-hydroxyacyl-[acyl-carrier-protein] dehydratase: fabZ.
5. Enoylglutaryl-[acp] methyl ester <=> Glutaryl-[acp] methyl ester. Enoylglutaryl-[acp] methyl ester + NADPH + H+ <=> Glutaryl-[acp] methyl ester + NADP+ (R10118, EC 1.3.1.10). Catalysed by enoyl-[acyl-carrier protein] reductase I: fabI.
6. Glutaryl-[acp] methyl ester <=> 3-Ketopimeloyl-[acp] methyl ester. Glutaryl-[acp] methyl ester + Malonyl-[acyl-carrier protein] <=> 3-Ketopimeloyl-[acp] methyl ester + CO2 + Acyl-carrier protein (R10119, EC 2.3.1.179). Catalysed by 3-oxoacyl-[acyl-carrier-protein] synthase II: LN246_11785.
7. 3-Ketopimeloyl-[acp] methyl ester <=> 3-Hydroxypimeloyl-[acp] methyl ester. 3-Ketopimeloyl-[acp] methyl ester + NADPH + H+ <=> 3-Hydroxypimeloyl-[acp] methyl ester + NADP+ (R10120, EC 1.1.1.100). Catalysed by 3-oxoacyl-[acyl-carrier protein] reductase: LN246_06450, fabG.
8. 3-Hydroxypimeloyl-[acp] methyl ester <=> Enoylpimeloyl-[acp] methyl ester. 3-Hydroxypimeloyl-[acp] methyl ester <=> Enoylpimeloyl-[acp] methyl ester + H2O (R10121, EC 4.2.1.59). Catalysed by 3-hydroxyacyl-[acyl-carrier-protein] dehydratase: fabZ.
9. Enoylpimeloyl-[acp] methyl ester <=> Pimeloyl-[acyl-carrier protein] methyl ester. Enoylpimeloyl-[acp] methyl ester + NADPH + H+ <=> Pimeloyl-[acyl-carrier protein] methyl ester + NADP+ (R10122, EC 1.3.1.10). Catalysed by enoyl-[acyl-carrier protein] reductase I: fabI.
10. Pimeloyl-[acyl-carrier protein] methyl ester <=> Pimeloyl-[acyl-carrier protein]. Reaction R09725. No gene is listed for this step.

## Riboflavin biosynthesis, plants and bacteria, GTP => riboflavin/FMN/FAD (module M00125, partly present)
1. GTP <=> 2,5-Diamino-6-(5-phospho-D-ribosylamino)pyrimidin-4(3H)-one. GTP + 4 H2O <=> Formate + 2,5-Diamino-6-(5-phospho-D-ribosylamino)pyrimidin-4(3H)-one + 2 Orthophosphate (R00425, EC 3.5.4.25). Catalysed by GTP cyclohydrolase II: ribA (LN246_11410); 3,4-dihydroxy 2-butanone 4-phosphate synthase / GTP cyclohydrolase II: LN246_06760.
2. 2,5-Diamino-6-(5-phospho-D-ribosylamino)pyrimidin-4(3H)-one <=> 5-Amino-6-(5'-phosphoribosylamino)uracil. 2,5-Diamino-6-(5-phospho-D-ribosylamino)pyrimidin-4(3H)-one + H2O <=> 5-Amino-6-(5'-phosphoribosylamino)uracil + Ammonia (R03459, EC 3.5.4.26). Catalysed by diaminohydroxyphosphoribosylaminopyrimidine deaminase / 5-amino-6-(5-phosphoribosylamino)uracil reductase: ribD (LN246_11025).
3. 5-Amino-6-(5'-phosphoribosylamino)uracil <=> 5-Amino-6-(5'-phospho-D-ribitylamino)uracil. 5-Amino-6-(5'-phospho-D-ribitylamino)uracil + NADP+ <=> 5-Amino-6-(5'-phosphoribosylamino)uracil + NADPH + H+ (R03458, EC 1.1.1.193). Catalysed by diaminohydroxyphosphoribosylaminopyrimidine deaminase / 5-amino-6-(5-phosphoribosylamino)uracil reductase: ribD.
4. 5-Amino-6-(5'-phospho-D-ribitylamino)uracil <=> 5-Amino-6-(1-D-ribitylamino)uracil. Reaction R07280. No gene is listed for this step.
5. New starting compound: D-Ribulose 5-phosphate <=> L-3,4-Dihydroxybutan-2-one 4-phosphate. D-Ribulose 5-phosphate <=> L-3,4-Dihydroxybutan-2-one 4-phosphate + Formate (R07281, EC 4.1.99.12). Catalysed by 3,4-dihydroxy 2-butanone 4-phosphate synthase / GTP cyclohydrolase II: LN246_06760.
6. 5-Amino-6-(1-D-ribitylamino)uracil + L-3,4-Dihydroxybutan-2-one 4-phosphate <=> 6,7-Dimethyl-8-(D-ribityl)lumazine. 5-Amino-6-(1-D-ribitylamino)uracil + L-3,4-Dihydroxybutan-2-one 4-phosphate <=> 6,7-Dimethyl-8-(D-ribityl)lumazine + 2 H2O + Orthophosphate (R04457, EC 2.5.1.78). Catalysed by 6,7-dimethyl-8-ribityllumazine synthase: ribH (LN246_10745).
7. 6,7-Dimethyl-8-(D-ribityl)lumazine <=> Riboflavin. 2 6,7-Dimethyl-8-(D-ribityl)lumazine <=> Riboflavin + 5-Amino-6-(1-D-ribitylamino)uracil (R00066, EC 2.5.1.9). Catalysed by riboflavin synthase: ribE (LN246_01220), ribE (LN246_13755).
8. Riboflavin <=> FMN. ATP + Riboflavin <=> ADP + FMN (R00549, EC 2.7.1.26). Catalysed by riboflavin kinase / FMN adenylyltransferase: LN246_02310, LN246_14945.
9. FMN <=> FAD. ATP + FMN <=> Diphosphate + FAD (R00161, EC 2.7.7.2). Catalysed by riboflavin kinase / FMN adenylyltransferase: LN246_02310, LN246_14945.

## C5 isoprenoid biosynthesis, non-mevalonate pathway (module M00096, partly present)
1. D-Glyceraldehyde 3-phosphate + Pyruvate <=> 1-Deoxy-D-xylulose 5-phosphate. Pyruvate + D-Glyceraldehyde 3-phosphate <=> 1-Deoxy-D-xylulose 5-phosphate + CO2 (R05636, EC 2.2.1.7). Catalysed by 1-deoxy-D-xylulose-5-phosphate synthase: dxs (LN246_11270).
2. 1-Deoxy-D-xylulose 5-phosphate <=> 2-C-Methyl-D-erythritol 4-phosphate. 2-C-Methyl-D-erythritol 4-phosphate + NADP+ <=> 1-Deoxy-D-xylulose 5-phosphate + NADPH + H+ (R05688, EC 1.1.1.267). Catalysed by 1-deoxy-D-xylulose-5-phosphate reductoisomerase: dxr (LN246_00860).
3. 2-C-Methyl-D-erythritol 4-phosphate <=> 4-(Cytidine 5'-diphospho)-2-C-methyl-D-erythritol. 2-C-Methyl-D-erythritol 4-phosphate + CTP <=> 4-(Cytidine 5'-diphospho)-2-C-methyl-D-erythritol + Diphosphate (R05633, EC 2.7.7.60). Catalysed by 2-C-methyl-D-erythritol 4-phosphate cytidylyltransferase / 2-C-methyl-D-erythritol 2,4-cyclodiphosphate synthase: LN246_02545, LN246_15190.
4. 4-(Cytidine 5'-diphospho)-2-C-methyl-D-erythritol <=> 2-Phospho-4-(cytidine 5'-diphospho)-2-C-methyl-D-erythritol. 4-(Cytidine 5'-diphospho)-2-C-methyl-D-erythritol + ATP <=> 2-Phospho-4-(cytidine 5'-diphospho)-2-C-methyl-D-erythritol + ADP (R05634, EC 2.7.1.148). Catalysed by 4-diphosphocytidyl-2-C-methyl-D-erythritol kinase: LN246_01715, LN246_14260.
5. 2-Phospho-4-(cytidine 5'-diphospho)-2-C-methyl-D-erythritol <=> 2-C-Methyl-D-erythritol 2,4-cyclodiphosphate. 2-Phospho-4-(cytidine 5'-diphospho)-2-C-methyl-D-erythritol <=> 2-C-Methyl-D-erythritol 2,4-cyclodiphosphate + CMP (R05637, EC 4.6.1.12). Catalysed by 2-C-methyl-D-erythritol 4-phosphate cytidylyltransferase / 2-C-methyl-D-erythritol 2,4-cyclodiphosphate synthase: LN246_02545, LN246_15190.
6. 2-C-Methyl-D-erythritol 2,4-cyclodiphosphate <=> 1-Hydroxy-2-methyl-2-butenyl 4-diphosphate. 2-C-Methyl-D-erythritol 2,4-cyclodiphosphate + 2 Reduced ferredoxin <=> 1-Hydroxy-2-methyl-2-butenyl 4-diphosphate + H2O + 2 Oxidized ferredoxin (R08689, EC 1.17.7.1). Catalysed by (E)-4-hydroxy-3-methylbut-2-enyl-diphosphate synthase: ispG (LN246_11670). Alternatively: 1-Hydroxy-2-methyl-2-butenyl 4-diphosphate + H2O + Oxidized flavodoxin <=> 2-C-Methyl-D-erythritol 2,4-cyclodiphosphate + Reduced flavodoxin (R10859, EC 1.17.7.3). Catalysed by (E)-4-hydroxy-3-methylbut-2-enyl-diphosphate synthase: ispG.
7. 1-Hydroxy-2-methyl-2-butenyl 4-diphosphate <=> Isopentenyl diphosphate. 1-Hydroxy-2-methyl-2-butenyl 4-diphosphate + 2 Reduced ferredoxin + 2 H+ <=> Isopentenyl diphosphate + 2 Oxidized ferredoxin + H2O (R05884, EC 1.17.7.4). Catalysed by 4-hydroxy-3-methylbut-2-en-1-yl diphosphate reductase: LN246_02795, LN246_13430.
8. Isopentenyl diphosphate <=> Dimethylallyl diphosphate. Reaction R01123. No gene is listed for this step.

## De novo pyrimidine biosynthesis, glutamine (+ PRPP) => UMP (module M00051, partly present)
1. L-Glutamine <=> Carbamoyl phosphate. 2 ATP + L-Glutamine + HCO3- + H2O <=> 2 ADP + Orthophosphate + L-Glutamate + Carbamoyl phosphate (R00575, EC 6.3.5.5). Catalysed by carbamoyl-phosphate synthase large subunit: carB (LN246_06255); carbamoyl-phosphate synthase small subunit: carA (LN246_01060).
2. Carbamoyl phosphate <=> N-Carbamoyl-L-aspartate. Carbamoyl phosphate + L-Aspartate <=> Orthophosphate + N-Carbamoyl-L-aspartate (R01397, EC 2.1.3.2). Catalysed by aspartate carbamoyltransferase catalytic subunit: LN246_11340.
3. N-Carbamoyl-L-aspartate <=> (S)-Dihydroorotate. (S)-Dihydroorotate + H2O <=> N-Carbamoyl-L-aspartate (R01993, EC 3.5.2.3). Catalysed by dihydroorotase: pyrC (LN246_01755).
4. (S)-Dihydroorotate <=> Orotate. (S)-Dihydroorotate + Quinone <=> Orotate + Hydroquinone (R01868, EC 1.3.5.2). Catalysed by dihydroorotate dehydrogenase: LN246_03915.
5. Orotate + 5-Phospho-alpha-D-ribose 1-diphosphate <=> Orotidine 5'-phosphate. Orotidine 5'-phosphate + Diphosphate <=> Orotate + 5-Phospho-alpha-D-ribose 1-diphosphate (R01870, EC 2.4.2.10). Catalysed by orotate phosphoribosyltransferase: pyrE (LN246_00265).
6. Orotidine 5'-phosphate <=> UMP. Orotidine 5'-phosphate <=> UMP + CO2 (R00965, EC 4.1.1.23). Catalysed by orotidine-5'-phosphate decarboxylase: pyrF (LN246_06305).

## Thiamine biosynthesis, prokaryotes, AIR (+ DXP/glycine) => TMP/TPP (module M00895, partly present)
1. Sulfur-carrier protein <=> Adenylyl-[sulfur-carrier protein]. Reaction R07459. No gene is listed for this step.
2. Adenylyl-[sulfur-carrier protein] <=> Thiocarboxy-[sulfur-carrier protein]. [Enzyme]-S-sulfanylcysteine + Adenylyl-[sulfur-carrier protein] + Reduced acceptor <=> AMP + Thiocarboxy-[sulfur-carrier protein] + [Enzyme]-cysteine + Acceptor (R07461, EC 2.8.1.4). Catalysed by tRNA uracil 4-sulfurtransferase: thiI (LN246_05915).
3. New starting compound: Glycine <=> Iminoglycine. Glycine + Oxygen <=> Iminoglycine + Hydrogen peroxide (R07463, EC 1.4.3.19). Catalysed by glycine oxidase: LN246_02750.
4. 1-Deoxy-D-xylulose 5-phosphate + Iminoglycine + Thiocarboxy-[sulfur-carrier protein] <=> 2-[(2R,5Z)-2-Carboxy-4-methylthiazol-5(2H)-ylidene]ethyl phosphate. 1-Deoxy-D-xylulose 5-phosphate + Iminoglycine + Thiocarboxy-[sulfur-carrier protein] <=> 2-[(2R,5Z)-2-Carboxy-4-methylthiazol-5(2H)-ylidene]ethyl phosphate + Sulfur-carrier protein + 2 H2O (R10247, EC 2.8.1.10). Catalysed by thiazole synthase: LN246_02740, LN246_13355.
5. 2-[(2R,5Z)-2-Carboxy-4-methylthiazol-5(2H)-ylidene]ethyl phosphate <=> 2-(2-Carboxy-4-methylthiazol-5-yl)ethyl phosphate. Reaction R09977. No gene is listed for this step.
6. New starting compound: Aminoimidazole ribotide <=> 4-Amino-2-methyl-5-(phosphooxymethyl)pyrimidine. Aminoimidazole ribotide + S-Adenosyl-L-methionine <=> 4-Amino-2-methyl-5-(phosphooxymethyl)pyrimidine + 5'-Deoxyadenosine + L-Methionine + Formate + CO (R03472, EC 4.1.99.17). Catalysed by phosphomethylpyrimidine synthase: thiC (LN246_02755), LN246_13375.
7. 4-Amino-2-methyl-5-(phosphooxymethyl)pyrimidine <=> 4-Amino-5-hydroxymethyl-2-methylpyrimidine diphosphate. Reaction R04509. No gene is listed for this step.
8. 4-Amino-5-hydroxymethyl-2-methylpyrimidine diphosphate + 2-(2-Carboxy-4-methylthiazol-5-yl)ethyl phosphate <=> Thiamin monophosphate. 4-Amino-5-hydroxymethyl-2-methylpyrimidine diphosphate + 2-(2-Carboxy-4-methylthiazol-5-yl)ethyl phosphate <=> Thiamin monophosphate + Diphosphate + CO2 (R10712, EC 2.5.1.3). Catalysed by thiamine-phosphate pyrophosphorylase: LN246_04260, LN246_09250.
9. Thiamin monophosphate <=> Thiamin diphosphate. ATP + Thiamin monophosphate <=> ADP + Thiamin diphosphate (R00617, EC 2.7.4.16). Catalysed by thiamine-monophosphate kinase: LN246_06160.

## Pyrimidine deoxyribonucleotide biosynthesis, UDP => dTTP (module M00938, partly present)
1. UDP <=> dUDP. Reaction R02018 (LN246_12965, LN246_12950), as in step 7 of module M00053.
2. dUDP <=> dUTP. Reaction R02331 (ndk), as in step 8 of module M00053.
3. dUTP <=> dUMP. Reaction R02100. No gene is listed for this step.
4. dUMP <=> dTMP. 5,10-Methylenetetrahydrofolate + dUMP + NADPH + H+ <=> Tetrahydrofolate + dTMP + NADP+ (R06613, EC 2.1.1.148). Catalysed by thymidylate synthase (FAD): LN246_13100.
5. dTMP <=> dTDP. ATP + dTMP <=> ADP + dTDP (R02094, EC 2.7.4.9). Catalysed by dTMP kinase: tmk (LN246_08110).
6. dTDP <=> dTTP. ATP + dTDP <=> ADP + dTTP (R02093, EC 2.7.4.6). Catalysed by nucleoside-diphosphate kinase: ndk.

## Pantothenate biosynthesis, valine/L-aspartate => pantothenate (module M00119, partly present)
1. L-Valine <=> 3-Methyl-2-oxobutanoic acid. Reaction R01214 (LN246_01440, LN246_13985), as in step 5 of module M00019.
2. 3-Methyl-2-oxobutanoic acid <=> 2-Dehydropantoate. 5,10-Methylenetetrahydrofolate + 3-Methyl-2-oxobutanoic acid + H2O <=> Tetrahydrofolate + 2-Dehydropantoate (R01226, EC 2.1.2.11). Catalysed by 3-methyl-2-oxobutanoate hydroxymethyltransferase: panB (LN246_11450).
3. 2-Dehydropantoate <=> (R)-Pantoate. Reaction R02472. No gene is listed for this step.
4. New starting compound: L-Aspartate <=> beta-Alanine. L-Aspartate <=> beta-Alanine + CO2 (R00489, EC 4.1.1.11). Catalysed by aspartate 1-decarboxylase: panD (LN246_12370).
5. (R)-Pantoate + beta-Alanine <=> Pantothenate. ATP + (R)-Pantoate + beta-Alanine <=> AMP + Diphosphate + Pantothenate (R02473, EC 6.3.2.1). Catalysed by pantoate--beta-alanine ligase: panC (LN246_01515).

## Pyridoxal phosphate biosynthesis, erythrose-4P => pyridoxal-P (module M00124, partly present)
1. D-Erythrose 4-phosphate <=> 4-Phospho-D-erythronate. Reaction R01825. No gene is listed for this step.
2. 4-Phospho-D-erythronate <=> 2-Oxo-3-hydroxy-4-phosphobutanoate. Reaction R04210. No gene is listed for this step.
3. 2-Oxo-3-hydroxy-4-phosphobutanoate <=> O-Phospho-4-hydroxy-L-threonine. Reaction R05085. No gene is listed for this step.
4. O-Phospho-4-hydroxy-L-threonine <=> 2-Amino-3-oxo-4-phosphonooxybutyrate. O-Phospho-4-hydroxy-L-threonine + NAD+ <=> 2-Amino-3-oxo-4-phosphonooxybutyrate + NADH + H+ (R05681, EC 1.1.1.262). Catalysed by 4-hydroxythreonine-4-phosphate dehydrogenase: pdxA (LN246_09690).
5. 2-Amino-3-oxo-4-phosphonooxybutyrate <=> 3-Amino-2-oxopropyl phosphate. 2-Amino-3-oxo-4-phosphonooxybutyrate <=> 3-Amino-2-oxopropyl phosphate + CO2 (R07406, EC 1.1.1.262). Catalysed by 4-hydroxythreonine-4-phosphate dehydrogenase: pdxA.
6. 3-Amino-2-oxopropyl phosphate <=> Pyridoxine phosphate. 3-Amino-2-oxopropyl phosphate + 1-Deoxy-D-xylulose 5-phosphate <=> Pyridoxine phosphate + Orthophosphate + 2 H2O (R05838, EC 2.6.99.2). Catalysed by pyridoxine 5-phosphate synthase: LN246_09685.
7. Pyridoxine phosphate <=> Pyridoxal phosphate. Pyridoxine phosphate + Oxygen <=> Hydrogen peroxide + Pyridoxal phosphate (R00278, EC 1.4.3.5). Catalysed by pyridoxamine 5'-phosphate oxidase: pdxH (LN246_08950).

## Fatty acid biosynthesis, initiation (module M00082, partly present)
1. Acetyl-CoA <=> Malonyl-CoA. ATP + Acetyl-CoA + HCO3- <=> ADP + Orthophosphate + Malonyl-CoA (R00742, EC 6.4.1.2). Catalysed by acetyl-CoA carboxylase carboxyl transferase subunit alpha: accA (LN246_11780); acetyl-CoA carboxylase carboxyl transferase subunit beta: accD (LN246_04255).
2. Malonyl-CoA <=> Malonyl-[acyl-carrier protein]. Malonyl-CoA + Acyl-carrier protein <=> CoA + Malonyl-[acyl-carrier protein] (R01626, EC 2.3.1.39). Catalysed by [acyl-carrier-protein] S-malonyltransferase: fabD (LN246_09910).
3. From the substrate of step 1: Acetyl-CoA <=> Acetyl-[acyl-carrier protein]. Reaction R01624. No gene is listed for this step.
4. Acetyl-[acyl-carrier protein] + Malonyl-[acyl-carrier protein] <=> Acetoacetyl-[acp]. Reaction R04355 (LN246_11785), as in step 1 of module M00083.
- Alternative to steps 3-4: Acetyl-CoA + Malonyl-[acyl-carrier protein] <=> Acetoacetyl-[acp]. Acetyl-CoA + Malonyl-[acyl-carrier protein] <=> Acetoacetyl-[acp] + CoA + CO2 (R10707, EC 2.3.1.180). Catalysed by 3-oxoacyl-[acyl-carrier-protein] synthase III: LN246_11235.

## Adenine ribonucleotide degradation, AMP => Urate (module M00958, partly present)
1. AMP <=> IMP. Reaction R00181. No gene is listed for this step.
2. IMP <=> Inosine. IMP + H2O <=> Inosine + Orthophosphate (R01126, EC 3.1.3.5). Catalysed by 5'-nucleotidase: LN246_07305, LN246_08525; 5'/3'-nucleotidase: surE (LN246_07555).
3. From the substrate of step 1: AMP <=> Adenosine. AMP + H2O <=> Adenosine + Orthophosphate (R00183, EC 3.1.3.5). Catalysed by 5'-nucleotidase: LN246_07305, LN246_08525; 5'/3'-nucleotidase: surE.
4. Adenosine <=> Inosine. Adenosine + H2O <=> Inosine + Ammonia (R01560, EC 3.5.4.4). Catalysed by purine-nucleoside/S-methyl-5'-thioadenosine phosphorylase / adenosine deaminase: pgeF (LN246_08180).
5. Inosine <=> Hypoxanthine. Inosine + Orthophosphate <=> Hypoxanthine + alpha-D-Ribose 1-phosphate (R01863, EC 2.4.2.1). Catalysed by purine-nucleoside/S-methyl-5'-thioadenosine phosphorylase / adenosine deaminase: pgeF; purine/pyrimidine-nucleoside phosphorylase: LN246_04570.
6. Hypoxanthine <=> Xanthine. Reaction R01768 or R01769. No gene is listed for this step.
7. Xanthine <=> Urate. Reaction R02103 or R02107. No gene is listed for this step.

## Tyrosine biosynthesis, chorismate => HPP => tyrosine (module M00025, partly present)
1. Chorismate <=> Prephenate (R01715, EC 5.4.99.5). Catalysed by chorismate mutase / prephenate dehydratase: pheA (LN246_11285).
2. Prephenate <=> 3-(4-Hydroxyphenyl)pyruvate. Prephenate + NAD+ <=> 3-(4-Hydroxyphenyl)pyruvate + CO2 + NADH + H+ (R01728, EC 1.3.1.12). Catalysed by prephenate dehydrogenase: LN246_11115.
3. 3-(4-Hydroxyphenyl)pyruvate <=> L-Tyrosine. L-Tyrosine + 2-Oxoglutarate <=> 3-(4-Hydroxyphenyl)pyruvate + L-Glutamate (R00734, EC 2.6.1.1, 2.6.1.9). Catalysed by aspartate aminotransferase: LN246_08155; histidinol-phosphate aminotransferase: hisC.

## C1-unit interconversion, prokaryotes (module M00140, partly present)
1. Tetrahydrofolate <=> 5,10-Methylenetetrahydrofolate. 5,10-Methylenetetrahydrofolate + Glycine + H2O <=> Tetrahydrofolate + L-Serine (R00945, EC 2.1.2.1). Catalysed by glycine hydroxymethyltransferase: LN246_02415.
2. 5,10-Methylenetetrahydrofolate <=> 5,10-Methenyltetrahydrofolate. 5,10-Methylenetetrahydrofolate + NADP+ <=> 5,10-Methenyltetrahydrofolate + NADPH (R01220, EC 1.5.1.5). Catalysed by methylenetetrahydrofolate dehydrogenase (NADP+) / methenyltetrahydrofolate cyclohydrolase: folD (LN246_05665).
3. 5,10-Methenyltetrahydrofolate <=> 10-Formyltetrahydrofolate. 5,10-Methenyltetrahydrofolate + H2O <=> 10-Formyltetrahydrofolate + H+ (R01655, EC 3.5.4.9). Catalysed by methylenetetrahydrofolate dehydrogenase (NADP+) / methenyltetrahydrofolate cyclohydrolase: folD.
4. 10-Formyltetrahydrofolate <=> Tetrahydrofolate. Reaction R00943. No gene is listed for this step.

## Isoleucine biosynthesis, pyruvate => 2-oxobutanoate (module M00535, partly present)
1. Pyruvate <=> (R)-2-Methylmalate. Reaction R07399. No gene is listed for this step.
2. (R)-2-Methylmalate <=> 2-Methylmaleate. (R)-2-Methylmalate <=> 2-Methylmaleate + H2O (R03896, EC 4.2.1.35). Catalysed by 3-isopropylmalate/(R)-2-methylmalate dehydratase large subunit: leuC; 3-isopropylmalate/(R)-2-methylmalate dehydratase small subunit: LN246_09790.
3. 2-Methylmaleate <=> D-erythro-3-Methylmalate. 2-Methylmaleate + H2O <=> D-erythro-3-Methylmalate (R03898, EC 4.2.1.35). Catalysed by 3-isopropylmalate/(R)-2-methylmalate dehydratase large subunit: leuC; 3-isopropylmalate/(R)-2-methylmalate dehydratase small subunit: LN246_09790.
4. D-erythro-3-Methylmalate <=> 2-Oxobutanoate. 2-Oxobutanoate + CO2 + NADH + H+ <=> D-erythro-3-Methylmalate + NAD+ (R00994, EC 1.1.1.85). Catalysed by 3-isopropylmalate dehydrogenase: leuB.

## UDP-MurNAc biosynthesis, anhMurNAc => UDP-MurNAc (module M00996, partly present)
1. 1,6-Anhydro-N-acetyl-beta-muramate <=> N-Acetylmuramic acid 6-phosphate. ATP + 1,6-Anhydro-N-acetyl-beta-muramate + H2O <=> ADP + N-Acetylmuramic acid 6-phosphate (R12755, EC 2.7.1.170). Catalysed by anhydro-N-acetylmuramic acid kinase: LN246_06875.
2. N-Acetylmuramic acid 6-phosphate <=> N-Acetylmuramate. Reaction R11785. No gene is listed for this step.
3. N-Acetylmuramate <=> N-Acetylmuramic acid alpha-1-phosphate. N-Acetylmuramate + ATP <=> N-Acetylmuramic acid alpha-1-phosphate + ADP (R11024, EC 2.7.1.221). Catalysed by N-acetylmuramate 1-kinase: LN246_06880.
4. N-Acetylmuramic acid alpha-1-phosphate <=> UDP-N-acetylmuramate. N-Acetylmuramic acid alpha-1-phosphate + UTP <=> UDP-N-acetylmuramate + Diphosphate (R11025, EC 2.7.7.99). Catalysed by N-acetyl-alpha-D-muramate 1-phosphate uridylyltransferase: LN246_06895.

## Serine biosynthesis, glycerate-3P => serine (module M00020, partly present)
1. 3-Phospho-D-glycerate <=> 3-Phosphonooxypyruvate. 3-Phospho-D-glycerate + NAD+ <=> 3-Phosphonooxypyruvate + NADH + H+ (R01513, EC 1.1.1.95). Catalysed by D-3-phosphoglycerate dehydrogenase / 2-oxoglutarate reductase: serA (LN246_02810), serA (LN246_13445).
2. 3-Phosphonooxypyruvate <=> O-Phospho-L-serine. Reaction R04173. No gene is listed for this step.
3. O-Phospho-L-serine <=> L-Serine. O-Phospho-L-serine + H2O <=> L-Serine + Orthophosphate (R00582, EC 3.1.3.3). Catalysed by phosphoserine phosphatase: serB (LN246_07510).

## C10-C20 isoprenoid biosynthesis, bacteria (module M00364, partly present)
1. Dimethylallyl diphosphate + Isopentenyl diphosphate <=> Geranyl diphosphate. Dimethylallyl diphosphate + Isopentenyl diphosphate <=> Diphosphate + Geranyl diphosphate (R01658, EC 2.5.1.1). Catalysed by farnesyl diphosphate synthase: LN246_00990.
2. Geranyl diphosphate + Isopentenyl diphosphate <=> trans,trans-Farnesyl diphosphate. Geranyl diphosphate + Isopentenyl diphosphate <=> Diphosphate + trans,trans-Farnesyl diphosphate (R02003, EC 2.5.1.10). Catalysed by farnesyl diphosphate synthase: LN246_00990.
3. trans,trans-Farnesyl diphosphate + Isopentenyl diphosphate <=> Geranylgeranyl diphosphate. Reaction R02061. No gene is listed for this step.

## UDP-Glc biosynthesis, Glc => UDP-Glc (module M00549, partly present)
1. alpha-D-Glucose <=> alpha-D-Glucose 6-phosphate. Reaction R01786 or R02189. No gene is listed for this step.
2. alpha-D-Glucose 6-phosphate <=> D-Glucose 1-phosphate. D-Glucose 1-phosphate <=> alpha-D-Glucose 6-phosphate (R00959, EC 5.4.2.2). Catalysed by phosphoglucomutase: pgm (LN246_08820); phosphomannomutase / phosphoglucomutase: LN246_10860.
3. D-Glucose 1-phosphate <=> UDP-glucose. UTP + D-Glucose 1-phosphate <=> Diphosphate + UDP-glucose (R00289, EC 2.7.7.9). Catalysed by UTP--glucose-1-phosphate uridylyltransferase: galU (LN246_08825), galU (LN246_10870), galU (LN246_12905).

## dTDP-L-Rha biosynthesis, Glc-1P => dTDP-L-Rha (module M00793, partly present)
1. D-Glucose 1-phosphate <=> dTDP-glucose. dTTP + D-Glucose 1-phosphate <=> Diphosphate + dTDP-glucose (R02328, EC 2.7.7.24). Catalysed by glucose-1-phosphate thymidylyltransferase: rfbA (LN246_00555).
2. dTDP-glucose <=> dTDP-4-oxo-6-deoxy-D-glucose. dTDP-glucose <=> dTDP-4-oxo-6-deoxy-D-glucose + H2O (R06513, EC 4.2.1.46). Catalysed by dTDP-glucose 4,6-dehydratase: rfbB (LN246_00560).
3. dTDP-4-oxo-6-deoxy-D-glucose <=> dTDP-4-dehydro-beta-L-rhamnose. Reaction R06514. No gene is listed for this step.
